ecMouseGEM_batch (ecModels, model): Phenylalanine, tyrosine and tryptophan biosynthesis (part 1 of 4)
Organism: an organism that the file does not name
908 reactions and 191 genes.

reaction | equation | compartment | EC | gene rule | PMID
MA-R08794 | ATP + CoA + phenylacetate -> AMP + phenylacetyl-CoA + PPi | cytosol | - | - | -
MA-R08795 | glutamine + phenylacetyl-CoA -> CoA + phenylacetylglutamine | cytosol | - | - | -
(No1) | glycine + phenylacetyl-CoA + 8.6806e-05 prot_Q91XE0 -> CoA + H+ + phenylacetylglycine | cytosol | - | Glyat | -
(No1) | 2-amino-3-carboxymuconate semialdehyde + H+ + 0.00027778 prot_Q8R519 -> 2-aminomuconate semialdehyde + CO2 | cytosol | - | Acmsd | -
MA-R04232 | 2-aminomuconate semialdehyde -> H+ + H2O + picolinic acid | cytosol | - | - | -
(reversible) | H+ + H2O + picolinic acid -> 2-aminomuconate semialdehyde | cytosol | - | - | -
MA-R04233 | 2-aminomuconate semialdehyde + H2O + NAD+ -> 2-aminomuconate + 2 H+ + NADH | cytosol | 1.2.1.32 | - | -
MA-R04235 | 2-aminomuconate + H2O + NADPH -> 2-oxoadipate + NADP+ + NH3 | cytosol | 1.5.1.- | - | -
(No1) | glutaryl-CoA [mitochondria] + H+ [mitochondria] + ubiquinone [mitochondria] + 2.1044e-05 prot_Q60759 [cytosol] -> CO2 [mitochondria] + crotonyl-CoA [mitochondria] + ubiquinol [mitochondria] | several | - | Gcdh | -
(No1) | FAD [mitochondria] + glutaryl-CoA [mitochondria] + H+ [mitochondria] + 2.1044e-05 prot_Q60759 [cytosol] -> CO2 [mitochondria] + crotonyl-CoA [mitochondria] + FADH2 [mitochondria] | several | - | Gcdh | -
(arm) | 5-hydroxy-L-tryptophan + O2 -> pmet_MA-R06716 | cytosol | - | Ido1 or Ido2 | -
(No1) | 9.5785e-05 prot_P28776 + pmet_MA-R06716 -> 5-hydroxy-N-formylkynurenine | cytosol | - | Ido1 | -
(No1) | 5-hydroxy-N-formylkynurenine + H2O + 2.0653e-06 prot_Q8K4H1 -> 5-hydroxykynurenine + formate + H+ | cytosol | - | Afmid | -
(No1) | 5-hydroxykynurenine + H+ + 3.0525e-05 prot_O88533 -> 5-hydroxykynurenamine + CO2 | cytosol | - | Ddc | -
(arm) | 5-hydroxykynurenamine + O2 -> pmet_MA-R06719 | cytosol | - | Maoa or Maob | -
(No1) | 3.3307e-07 prot_Q64133 + pmet_MA-R06719 -> 4,6-dihydroxyquinoline + H+ + H2O2 + NH3 | cytosol | - | Maoa | -
(No2) | 3.3307e-07 prot_Q8BW75 + pmet_MA-R06719 -> 4,6-dihydroxyquinoline + H+ + H2O2 + NH3 | cytosol | - | Maob | -
(No2) | 2.0276e-05 prot_Q8R0V5 + pmet_MA-R06716 -> 5-hydroxy-N-formylkynurenine | cytosol | - | Ido2 | -
MA-R04245 | 4-(2-amino-3-hydroxyphenyl)-2,4-dioxobutanoate -> H2O + xanthurenate | cytosol | - | - | -
(reversible) | xanthurenate -> H+ + oxo-xanthurenate | cytosol | - | - | -
MA-R04248 | H+ + oxo-xanthurenate -> xanthurenate | cytosol | - | - | -
(reversible) (arm) | glutamate + H2O + xanthurenate -> pmet_MA-R04246_REV | cytosol | - | Aadat or Kyat1 or Kyat3 | -
(reversible) (No1) | 1.0825e-05 prot_Q9WVM8 + pmet_MA-R04246_REV -> 3-hydroxy-L-kynurenine + AKG | cytosol | - | Aadat | -
(No1) | 3-hydroxy-L-kynurenine + H2O + NADP+ + 2.9394e-05 prot_Q91WN4 -> H+ + kynurenine + NADPH + O2 | cytosol | - | Kmo | -
MA-R06720 | 2 H+ + kynurenine + UDP-glucuronate -> 3-hydroxykynurenine-O-beta-D-glucoside + UDP | cytosol | - | - | -
MA-R06721 | 3-hydroxykynurenine-O-beta-D-glucoside + NADH -> 4-(2-amino-3-hydroxyphenyl)-4-oxobutanoic acid-O-glucoside + NAD+ + NH3 | cytosol | 3.5.4.- | - | -
(No1) | 3-hydroxykynurenine-O-beta-D-glucoside + AKG + 8.6266e-07 prot_Q7TSV6 -> glutamate + H2O + xanthurenate-8-O-beta-D-glucoside | cytosol | - | Got1l1 | -
(arm) | 4-hydroxy-2-quinolinecarboxylic acid + glutamate + H2O -> pmet_MA-R04222 | cytosol | - | Aadat or Kyat1 or Kyat3 | -
(No1) | 1.0825e-05 prot_Q9WVM8 + pmet_MA-R04222 -> AKG + kynurenine | cytosol | - | Aadat | -
(arm) | 3-hydroxy-L-kynurenine + AKG -> pmet_MA-R04244 | cytosol | - | Aadat or Kyat1 or Kyat3 | -
(No1) | 1.0825e-05 prot_Q9WVM8 + pmet_MA-R04244 -> 4-(2-amino-3-hydroxyphenyl)-2,4-dioxobutanoate + glutamate | cytosol | - | Aadat | -
(reversible) (No1) | glutamate + H2O + xanthurenate-8-O-beta-D-glucoside + 8.6266e-07 prot_Q7TSV6 -> 3-hydroxykynurenine-O-beta-D-glucoside + AKG | cytosol | - | Got1l1 | -
(arm) | 3-hydroxykynurenine-O-beta-D-glucoside + GSH -> pmet_MA-R06723 | cytosol | - | Gsta1 or Gsta2 or Gstk1 or Gstm2 or Gstm4 or Gstm5 or Gstm7 or Gsto1 or Gsto2 or Gstp1 or Gstp2 or Gstt2 or Gstz1 or Hpgds or Mgst1 or Mgst2 or Mgst3 | -
(No1) | pmet_MA-R06723 + 2.0276e-07 prot_P13745 -> glutathionyl-3-hydroxykynurenine glucoside + H2O | cytosol | - | Gsta1 | -
(reversible) (arm) | glutathionyl-3-hydroxykynurenine glucoside + H2O -> pmet_MA-R06723_REV | cytosol | - | Gsta1 or Gsta2 or Gstk1 or Gstm2 or Gstm4 or Gstm5 or Gstm7 or Gsto1 or Gsto2 or Gstp1 or Gstp2 or Gstt2 or Gstz1 or Hpgds or Mgst1 or Mgst2 or Mgst3 | -
(reversible) (No1) | 1.2151e-07 prot_P13745 + pmet_MA-R06723_REV -> 3-hydroxykynurenine-O-beta-D-glucoside + GSH | cytosol | - | Gsta1 | -
(reversible) (arm) | dopamine-O-quinone + GSH -> pmet_MA-R06811_REV | cytosol | - | Gsta1 or Gsta2 or Gstk1 or Gstm2 or Gstm4 or Gstm5 or Gstm7 or Gsto1 or Gsto2 or Gstp1 or Gstp2 or Gstt2 or Gstz1 or Hpgds or Mgst1 or Mgst2 or Mgst3 | -
(reversible) (No1) | 2.0276e-07 prot_P13745 + pmet_MA-R06811_REV -> 5-S-glutathionyl-dopamine | cytosol | - | Gsta1 | -
(arm) | 5-S-glutathionyl-dopamine -> pmet_MA-R06811 | cytosol | - | Gsta1 or Gsta2 or Gstk1 or Gstm2 or Gstm4 or Gstm5 or Gstm7 or Gsto1 or Gsto2 or Gstp1 or Gstp2 or Gstt2 or Gstz1 or Hpgds or Mgst1 or Mgst2 or Mgst3 | -
(No1) | 1.2151e-07 prot_P13745 + pmet_MA-R06811 -> dopamine-O-quinone + GSH | cytosol | - | Gsta1 | -
(arm) | dopamine-O-quinone + H2O2 -> pmet_MA-R06813 | cytosol | - | Epx or Lpo or Mpo or Prdx6 or Tpo | -
(No1) | 2.0425e-05 prot_P49290 + pmet_MA-R06813 -> dopaminochrome + H+ + 2 H2O | cytosol | - | Epx | -
(No1) | dopaminochrome + H+ + NADPH + 9.9206e-05 prot_P47199 -> leukoaminochrome + NADP+ | cytosol | - | Cryz | -
(reversible) (No1) | leukoaminochrome + NADP+ + 9.9206e-05 prot_P47199 -> dopaminochrome + H+ + NADPH | cytosol | - | Cryz | -
(reversible) (No1) | dopaminochrome + NADPH + 9.9206e-05 prot_P47199 -> aminochrome-O-semiquinone + NADP+ | cytosol | - | Cryz | -
(No1) | aminochrome-O-semiquinone + NADP+ + 9.9206e-05 prot_P47199 -> dopaminochrome + NADPH | cytosol | - | Cryz | -
(reversible) (arm) | dopaminochrome + GSH -> pmet_MA-R06815_REV | cytosol | - | Gsta1 or Gsta2 or Gstk1 or Gstm2 or Gstm4 or Gstm5 or Gstm7 or Gsto1 or Gsto2 or Gstp1 or Gstp2 or Gstt2 or Gstz1 or Hpgds or Mgst1 or Mgst2 or Mgst3 | -
(reversible) (No1) | 2.0276e-07 prot_P13745 + pmet_MA-R06815_REV -> 5-S-glutathionyl-aminochrome reduced | cytosol | - | Gsta1 | -
(arm) | 5-S-glutathionyl-aminochrome reduced -> pmet_MA-R06815 | cytosol | - | Gsta1 or Gsta2 or Gstk1 or Gstm2 or Gstm4 or Gstm5 or Gstm7 or Gsto1 or Gsto2 or Gstp1 or Gstp2 or Gstt2 or Gstz1 or Hpgds or Mgst1 or Mgst2 or Mgst3 | -
(No1) | 1.2151e-07 prot_P13745 + pmet_MA-R06815 -> dopaminochrome + GSH | cytosol | - | Gsta1 | -
(reversible) (arm) | adrenochrome + GSH -> pmet_MA-R06820_REV | cytosol | - | Gsta1 or Gsta2 or Gstk1 or Gstm2 or Gstm4 or Gstm5 or Gstm7 or Gsto1 or Gsto2 or Gstp1 or Gstp2 or Gstt2 or Gstz1 or Hpgds or Mgst1 or Mgst2 or Mgst3 | -
(reversible) (No1) | 2.0276e-07 prot_P13745 + pmet_MA-R06820_REV -> 5-S-glutathionyl-adrenochrome hydroquinone | cytosol | - | Gsta1 | -
(arm) | 5-S-glutathionyl-adrenochrome hydroquinone -> pmet_MA-R06820 | cytosol | - | Gsta1 or Gsta2 or Gstk1 or Gstm2 or Gstm4 or Gstm5 or Gstm7 or Gsto1 or Gsto2 or Gstp1 or Gstp2 or Gstt2 or Gstz1 or Hpgds or Mgst1 or Mgst2 or Mgst3 | -
(No1) | 1.2151e-07 prot_P13745 + pmet_MA-R06820 -> adrenochrome + GSH | cytosol | - | Gsta1 | -
(reversible) (No1) | adrenochrome + NADPH + 9.9206e-05 prot_P47199 -> adrenochrome-O-semiquinone + H+ + NADP+ | cytosol | - | Cryz | -
(No1) | adrenochrome-O-semiquinone + H+ + NADP+ + 9.9206e-05 prot_P47199 -> adrenochrome + NADPH | cytosol | - | Cryz | -
(reversible) (arm) | GSH + noradrenochrome -> pmet_MA-R06824_REV | cytosol | - | Gsta1 or Gsta2 or Gstk1 or Gstm2 or Gstm4 or Gstm5 or Gstm7 or Gsto1 or Gsto2 or Gstp1 or Gstp2 or Gstt2 or Gstz1 or Hpgds or Mgst1 or Mgst2 or Mgst3 | -
(reversible) (No1) | 2.0276e-07 prot_P13745 + pmet_MA-R06824_REV -> 5-S-glutathionyl-noradrenochrome hydroquinone | cytosol | - | Gsta1 | -
(arm) | 5-S-glutathionyl-noradrenochrome hydroquinone -> pmet_MA-R06824 | cytosol | - | Gsta1 or Gsta2 or Gstk1 or Gstm2 or Gstm4 or Gstm5 or Gstm7 or Gsto1 or Gsto2 or Gstp1 or Gstp2 or Gstt2 or Gstz1 or Hpgds or Mgst1 or Mgst2 or Mgst3 | -
(No1) | 1.2151e-07 prot_P13745 + pmet_MA-R06824 -> GSH + noradrenochrome | cytosol | - | Gsta1 | -
(reversible) (arm) | GSH + L-dopaquinone -> pmet_MA-R06883_REV | cytosol | - | Gsta1 or Gsta2 or Gstk1 or Gstm2 or Gstm4 or Gstm5 or Gstm7 or Gsto1 or Gsto2 or Gstp1 or Gstp2 or Gstt2 or Gstz1 or Hpgds or Mgst1 or Mgst2 or Mgst3 | -
(reversible) (No1) | 2.0276e-07 prot_P13745 + pmet_MA-R06883_REV -> 5-S-glutathionyl-L-dopa | cytosol | - | Gsta1 | -
(arm) | 5-S-glutathionyl-L-dopa -> pmet_MA-R06883 | cytosol | - | Gsta1 or Gsta2 or Gstk1 or Gstm2 or Gstm4 or Gstm5 or Gstm7 or Gsto1 or Gsto2 or Gstp1 or Gstp2 or Gstt2 or Gstz1 or Hpgds or Mgst1 or Mgst2 or Mgst3 | -
(No1) | 1.2151e-07 prot_P13745 + pmet_MA-R06883 -> GSH + L-dopaquinone | cytosol | - | Gsta1 | -
(reversible) (arm) | GSH + L-dopachrome -> pmet_MA-R06886_REV | cytosol | - | Gsta1 or Gsta2 or Gstk1 or Gstm2 or Gstm4 or Gstm5 or Gstm7 or Gsto1 or Gsto2 or Gstp1 or Gstp2 or Gstt2 or Gstz1 or Hpgds or Mgst1 or Mgst2 or Mgst3 | -
(reversible) (No1) | 2.0276e-07 prot_P13745 + pmet_MA-R06886_REV -> 5-S-glutathionyl-dopachrome hydroquinone | cytosol | - | Gsta1 | -
(arm) | 5-S-glutathionyl-dopachrome hydroquinone -> pmet_MA-R06886 | cytosol | - | Gsta1 or Gsta2 or Gstk1 or Gstm2 or Gstm4 or Gstm5 or Gstm7 or Gsto1 or Gsto2 or Gstp1 or Gstp2 or Gstt2 or Gstz1 or Hpgds or Mgst1 or Mgst2 or Mgst3 | -
(No1) | 1.2151e-07 prot_P13745 + pmet_MA-R06886 -> GSH + L-dopachrome | cytosol | - | Gsta1 | -
(reversible) | L-dopa + L-dopachrome -> 2-carboxy-2,3-dihydro-5,6-dihydroxyindole + L-dopaquinone | cytosol | - | - | -
MA-R06875 | 2-carboxy-2,3-dihydro-5,6-dihydroxyindole + H+ -> L-dopaquinone | cytosol | - | - | -
MA-R06876 | 2-carboxy-2,3-dihydro-5,6-dihydroxyindole + L-dopaquinone -> L-dopa + L-dopachrome | cytosol | - | - | -
MA-R06878 | 5-(S-L-cysteinyl)-dopaquinone + L-dopa -> 5-S-cysteinyldopa + L-dopaquinone | cytosol | - | - | -
MA-R06877 | 5-S-cysteinyldopa -> cysteine + L-dopaquinone | cytosol | - | - | -
(reversible) | cysteine + L-dopaquinone -> 5-S-cysteinyldopa | cytosol | - | - | -
MA-R06880 | 1,4-benzothiazine-O-quinonimine + 5-S-cysteinyldopa -> 3,4-dihydro-1,4-benzothiazine-3-carboxylate + 5-(S-L-cysteinyl)-dopaquinone | cytosol | - | - | -
MA-R06881 | 3,4-dihydro-1,4-benzothiazine-3-carboxylate -> benzothiazine + CO2 + H+ | cytosol | - | - | -
(reversible) | benzothiazine + H2O -> 3,5-dihydroxy-3,4-dihydro-1,4-benzothiazine | cytosol | - | - | -
MA-R06882 | 3,5-dihydroxy-3,4-dihydro-1,4-benzothiazine -> benzothiazine + H2O | cytosol | - | - | -
(reversible) | 3,4-dihydro-1,4-benzothiazine-3-carboxylate + 5-(S-L-cysteinyl)-dopaquinone -> 1,4-benzothiazine-O-quinonimine + 5-S-cysteinyldopa | cytosol | - | - | -
MA-R06879 | 1,4-benzothiazine-O-quinonimine + H+ + H2O -> 5-(S-L-cysteinyl)-dopaquinone | cytosol | - | - | -
(reversible) | 5-(S-L-cysteinyl)-dopaquinone -> 1,4-benzothiazine-O-quinonimine + H+ + H2O | cytosol | - | - | -
(reversible) | 5-S-cysteinyldopa + L-dopaquinone -> 5-(S-L-cysteinyl)-dopaquinone + L-dopa | cytosol | - | - | -
(arm) | L-dopa + SAM -> pmet_MA-R06730 | cytosol | - | Comt or Tomt | -
(No1) | 0.00028058 prot_O88587 + pmet_MA-R06730 -> 3-O-methyldopa + H+ + SAH | cytosol | - | Comt | -
(No2) | 0.00028058 prot_A1Y9I9 + pmet_MA-R06730 -> 3-O-methyldopa + H+ + SAH | cytosol | - | Tomt | -
(No1) | H+ + L-dopa + 3.0525e-05 prot_O88533 -> CO2 + dopamine | cytosol | - | Ddc | -
MA-R06759 | 3,4-dihydroxyphenylacetaldehyde + dopamine -> H2O + norlaudanosoline | cytosol | 4.2.1.78 | - | -
(reversible) | H2O + norlaudanosoline -> 3,4-dihydroxyphenylacetaldehyde + dopamine | cytosol | 4.2.1.78 | - | -
(arm) | 3,4-dihydroxyphenylacetaldehyde + H2O + NAD+ -> pmet_MA-R06760 | cytosol | - | Aldh1a3 or Aldh3a1 or Aldh3b1 or Aldh3b2 | -
(No1) | 8.4175e-05 prot_Q9JHW9 + pmet_MA-R06760 -> 3,4-dihydroxyphenylacetate + 2 H+ + NADH | cytosol | - | Aldh1a3 | -
(arm) | 3,4-dihydroxyphenylacetate + SAM -> pmet_MA-R06762 | cytosol | - | Comt or Tomt | -
(No1) | 0.00028058 prot_O88587 + pmet_MA-R06762 -> H+ + homovanillate + SAH | cytosol | - | Comt | -
(No2) | 0.00028058 prot_A1Y9I9 + pmet_MA-R06762 -> H+ + homovanillate + SAH | cytosol | - | Tomt | -
(No2) | 1.4775e-05 prot_P47739 + pmet_MA-R06760 -> 3,4-dihydroxyphenylacetate + 2 H+ + NADH | cytosol | - | Aldh3a1 | -
(No3) | 1.4775e-05 prot_Q80VQ0 + pmet_MA-R06760 -> 3,4-dihydroxyphenylacetate + 2 H+ + NADH | cytosol | - | Aldh3b1 | -
(No4) | 7.9365e-05 prot_E9Q3E1 + pmet_MA-R06760 -> 3,4-dihydroxyphenylacetate + 2 H+ + NADH | cytosol | - | Aldh3b2 | -
(arm) | 3,4-dihydroxyphenylacetaldehyde + H2O + NADP+ -> pmet_MA-R06761 | cytosol | - | Aldh1a3 or Aldh3a1 or Aldh3b1 or Aldh3b2 | -
(No1) | 5.787e-05 prot_Q9JHW9 + pmet_MA-R06761 -> 3,4-dihydroxyphenylacetate + 2 H+ + NADPH | cytosol | - | Aldh1a3 | -
(No2) | 8.3921e-06 prot_P47739 + pmet_MA-R06761 -> 3,4-dihydroxyphenylacetate + 2 H+ + NADPH | cytosol | - | Aldh3a1 | -
(No3) | 8.3921e-06 prot_Q80VQ0 + pmet_MA-R06761 -> 3,4-dihydroxyphenylacetate + 2 H+ + NADPH | cytosol | - | Aldh3b1 | -
(No4) | 4.1152e-06 prot_E9Q3E1 + pmet_MA-R06761 -> 3,4-dihydroxyphenylacetate + 2 H+ + NADPH | cytosol | - | Aldh3b2 | -
(reversible) | acetaldehyde + dopamine -> H2O + salsolinol | cytosol | - | - | -
MA-R06734 | H2O + salsolinol -> acetaldehyde + dopamine | cytosol | - | - | -
MA-R06765 | 3-methoxytyramine + acetaldehyde -> H2O + N-methylsalsolinol | cytosol | - | - | -
(reversible) | H2O + N-methylsalsolinol -> 3-methoxytyramine + acetaldehyde | cytosol | - | - | -
(arm) | 3-methoxytyramine + H2O + O2 -> pmet_MA-R06764 | cytosol | - | Maoa or Maob | -
(No1) | 3.3307e-07 prot_Q64133 + pmet_MA-R06764 -> 3-methoxy-4-hydroxyphenylacetaldehyde + H+ + H2O2 + NH3 | cytosol | - | Maoa | -
(arm) | 3-methoxy-4-hydroxyphenylacetaldehyde + H2O + NAD+ -> pmet_MA-R06766 | cytosol | - | Aldh1a3 or Aldh3a1 or Aldh3b1 or Aldh3b2 | -
(No1) | 8.4175e-05 prot_Q9JHW9 + pmet_MA-R06766 -> 2 H+ + homovanillate + NADH | cytosol | - | Aldh1a3 | -
(No2) | 1.4775e-05 prot_P47739 + pmet_MA-R06766 -> 2 H+ + homovanillate + NADH | cytosol | - | Aldh3a1 | -
(No3) | 1.4775e-05 prot_Q80VQ0 + pmet_MA-R06766 -> 2 H+ + homovanillate + NADH | cytosol | - | Aldh3b1 | -
(No4) | 7.9365e-05 prot_E9Q3E1 + pmet_MA-R06766 -> 2 H+ + homovanillate + NADH | cytosol | - | Aldh3b2 | -
(arm) | 3-methoxy-4-hydroxyphenylacetaldehyde + H2O + NADP+ -> pmet_MA-R06767 | cytosol | - | Aldh1a3 or Aldh3a1 or Aldh3b1 or Aldh3b2 | -
(No1) | 5.787e-05 prot_Q9JHW9 + pmet_MA-R06767 -> 2 H+ + homovanillate + NADPH | cytosol | - | Aldh1a3 | -
(No2) | 8.3921e-06 prot_P47739 + pmet_MA-R06767 -> 2 H+ + homovanillate + NADPH | cytosol | - | Aldh3a1 | -
(No3) | 8.3921e-06 prot_Q80VQ0 + pmet_MA-R06767 -> 2 H+ + homovanillate + NADPH | cytosol | - | Aldh3b1 | -
(No4) | 4.1152e-06 prot_E9Q3E1 + pmet_MA-R06767 -> 2 H+ + homovanillate + NADPH | cytosol | - | Aldh3b2 | -
(No2) | 3.3307e-07 prot_Q8BW75 + pmet_MA-R06764 -> 3-methoxy-4-hydroxyphenylacetaldehyde + H+ + H2O2 + NH3 | cytosol | - | Maob | -
(reversible) | dopamine + pyruvate -> H2O + salsolinol-1-carboxylate | cytosol | - | - | -
MA-R06738 | H2O + salsolinol-1-carboxylate -> dopamine + pyruvate | cytosol | - | - | -
(reversible) | dopamine + formaldehyde -> 6,7-dihydroxy-1,2,3,4-tetrahydroisoquinoline + H2O | cytosol | - | - | -
MA-R06807 | 6,7-dihydroxy-1,2,3,4-tetrahydroisoquinoline + H2O -> dopamine + formaldehyde | cytosol | - | - | -
(No1) | ascorbate + dopamine + O2 + 2.5253e-06 prot_Q64237 -> dehydroascorbic acid + H2O + noradrenaline | cytosol | - | Dbh | -
MA-R06822 | noradrenaline -> 5 H+ + noradrenochrome | cytosol | - | - | -
(reversible) (No1) | NADPH + noradrenochrome + 9.9206e-05 prot_P47199 -> H+ + NADP+ + noradrenochrome-O-semiquinone | cytosol | - | Cryz | -
(No1) | H+ + NADP+ + noradrenochrome-O-semiquinone + 9.9206e-05 prot_P47199 -> NADPH + noradrenochrome | cytosol | - | Cryz | -
(reversible) | formaldehyde + noradrenaline -> 4,6,7-trihydroxy-1,2,3,4-tetrahydroisoquinoline + H2O | cytosol | - | - | -
MA-R06742 | 4,6,7-trihydroxy-1,2,3,4-tetrahydroisoquinoline + H2O -> formaldehyde + noradrenaline | cytosol | - | - | -
(reversible) | formaldehyde + tryptamine -> 1,2,3,4-tetrahydro-beta-carboline + H2O | cytosol | - | - | -
MA-R06712 | 1,2,3,4-tetrahydro-beta-carboline + H2O -> formaldehyde + tryptamine | cytosol | - | - | -
(reversible) | adrenaline + formaldehyde -> H+ + H2O + N-methyl-4,6,7-trihydroxy-1,2,3,4-tetrahydroisoquinoline | cytosol | - | - | -
MA-R06744 | H+ + H2O + N-methyl-4,6,7-trihydroxy-1,2,3,4-tetrahydroisoquinoline -> adrenaline + formaldehyde | cytosol | - | - | -
MA-R06818 | adrenaline + O2 -> adrenochrome + H+ + 2 H2O | cytosol | - | - | -
(arm) | adrenaline + H2O + O2 -> pmet_MA-R06745 | cytosol | - | Maoa or Maob | -
(No1) | 3.3307e-07 prot_Q64133 + pmet_MA-R06745 -> 3,4-dihydroxymandelaldehyde + H2O2 + methylamine | cytosol | - | Maoa | -
(arm) | 3,4-dihydroxymandelaldehyde + H2O + NAD+ -> pmet_MA-R06753 | cytosol | - | Aldh1a3 or Aldh3a1 or Aldh3b1 or Aldh3b2 | -
(No1) | 8.4175e-05 prot_Q9JHW9 + pmet_MA-R06753 -> 3,4-dihydroxymandelate + 2 H+ + NADH | cytosol | - | Aldh1a3 | -
(arm) | 3,4-dihydroxymandelate + SAM -> pmet_MA-R06755 | cytosol | - | Comt or Tomt | -
(No1) | 0.00028058 prot_O88587 + pmet_MA-R06755 -> H+ + SAH + vanillylmandelate | cytosol | - | Comt | -
(reversible) (arm) | H+ + SAH + vanillylmandelate -> pmet_MA-R06755_REV | cytosol | - | Comt or Tomt | -
(reversible) (No1) | 0.00028058 prot_O88587 + pmet_MA-R06755_REV -> 3,4-dihydroxymandelate + SAM | cytosol | - | Comt | -
(reversible) (No2) | 0.00028058 prot_A1Y9I9 + pmet_MA-R06755_REV -> 3,4-dihydroxymandelate + SAM | cytosol | - | Tomt | -
(No2) | 0.00028058 prot_A1Y9I9 + pmet_MA-R06755 -> H+ + SAH + vanillylmandelate | cytosol | - | Tomt | -
(No2) | 1.4775e-05 prot_P47739 + pmet_MA-R06753 -> 3,4-dihydroxymandelate + 2 H+ + NADH | cytosol | - | Aldh3a1 | -
(No3) | 1.4775e-05 prot_Q80VQ0 + pmet_MA-R06753 -> 3,4-dihydroxymandelate + 2 H+ + NADH | cytosol | - | Aldh3b1 | -
(No4) | 7.9365e-05 prot_E9Q3E1 + pmet_MA-R06753 -> 3,4-dihydroxymandelate + 2 H+ + NADH | cytosol | - | Aldh3b2 | -
(arm) | 3,4-dihydroxymandelaldehyde + H2O + NADP+ -> pmet_MA-R06754 | cytosol | - | Aldh1a3 or Aldh3a1 or Aldh3b1 or Aldh3b2 | -
(No1) | 5.787e-05 prot_Q9JHW9 + pmet_MA-R06754 -> 3,4-dihydroxymandelate + 2 H+ + NADPH | cytosol | - | Aldh1a3 | -
(No2) | 8.3921e-06 prot_P47739 + pmet_MA-R06754 -> 3,4-dihydroxymandelate + 2 H+ + NADPH | cytosol | - | Aldh3a1 | -
(No3) | 8.3921e-06 prot_Q80VQ0 + pmet_MA-R06754 -> 3,4-dihydroxymandelate + 2 H+ + NADPH | cytosol | - | Aldh3b1 | -
(No4) | 4.1152e-06 prot_E9Q3E1 + pmet_MA-R06754 -> 3,4-dihydroxymandelate + 2 H+ + NADPH | cytosol | - | Aldh3b2 | -
(arm) | 3,4-dihydroxymandelaldehyde + H+ + NADH -> pmet_MA-R06756 | cytosol | - | Adh1 or Adh4 or Adh5 or Adh6b or Adh7 or Adhfe1 | -
(No1) | 1.292e-06 prot_P00329 + pmet_MA-R06756 -> 3,4-dihydroxyphenylethyleneglycol + NAD+ | cytosol | - | Adh1 | -
(arm) | 3,4-dihydroxyphenylethyleneglycol + SAM -> pmet_MA-R06757 | cytosol | - | Comt or Tomt | -
(No1) | 0.00028058 prot_O88587 + pmet_MA-R06757 -> 3-methoxy-4-hydroxyphenylethyleneglycol + H+ + SAH | cytosol | - | Comt | -
(No2) | 0.00028058 prot_A1Y9I9 + pmet_MA-R06757 -> 3-methoxy-4-hydroxyphenylethyleneglycol + H+ + SAH | cytosol | - | Tomt | -
(reversible) (arm) | 3,4-dihydroxyphenylethyleneglycol + NAD+ -> pmet_MA-R06756_REV | cytosol | - | Adh1 or Adh4 or Adh5 or Adh6b or Adh7 or Adhfe1 | -
(reversible) (No1) | 0.00038742 prot_P00329 + pmet_MA-R06756_REV -> 3,4-dihydroxymandelaldehyde + H+ + NADH | cytosol | - | Adh1 | -
(reversible) (No2) | 0.013889 prot_Q9QYY9 + pmet_MA-R06756_REV -> 3,4-dihydroxymandelaldehyde + H+ + NADH | cytosol | - | Adh4 | -
(reversible) (No3) | 0.00011111 prot_P28474 + pmet_MA-R06756_REV -> 3,4-dihydroxymandelaldehyde + H+ + NADH | cytosol | - | Adh5 | -
(reversible) (No4) | 0.00038742 prot_Q64437 + pmet_MA-R06756_REV -> 3,4-dihydroxymandelaldehyde + H+ + NADH | cytosol | - | Adh7 | -
(reversible) (No5) | 5.0505e-06 prot_Q8R0N6 + pmet_MA-R06756_REV -> 3,4-dihydroxymandelaldehyde + H+ + NADH | cytosol | - | Adhfe1 | -
(No2) | 0.013889 prot_Q9QYY9 + pmet_MA-R06756 -> 3,4-dihydroxyphenylethyleneglycol + NAD+ | cytosol | - | Adh4 | -
(No3) | 8.0515e-06 prot_P28474 + pmet_MA-R06756 -> 3,4-dihydroxyphenylethyleneglycol + NAD+ | cytosol | - | Adh5 | -
(No4) | 1.292e-06 prot_Q64437 + pmet_MA-R06756 -> 3,4-dihydroxyphenylethyleneglycol + NAD+ | cytosol | - | Adh7 | -
(No5) | 6.7751e-06 prot_Q8R0N6 + pmet_MA-R06756 -> 3,4-dihydroxyphenylethyleneglycol + NAD+ | cytosol | - | Adhfe1 | -
(No2) | 3.3307e-07 prot_Q8BW75 + pmet_MA-R06745 -> 3,4-dihydroxymandelaldehyde + H2O2 + methylamine | cytosol | - | Maob | -
(arm) | adrenaline + SAM -> pmet_MA-R06746 | cytosol | - | Comt or Tomt | -
(No1) | 0.00028058 prot_O88587 + pmet_MA-R06746 -> H+ + L-metanephrine + SAH | cytosol | - | Comt | -
(arm) | H2O + L-metanephrine + O2 -> pmet_MA-R06747 | cytosol | - | Maoa or Maob | -
(No1) | 3.3307e-07 prot_Q64133 + pmet_MA-R06747 -> 3-methoxy-4-hydroxyphenylglycolaldehyde + H2O2 + methylamine | cytosol | - | Maoa | -
(arm) | 3-methoxy-4-hydroxyphenylglycolaldehyde + H2O + NAD+ -> pmet_MA-R06748 | cytosol | - | Aldh1a3 or Aldh3a1 or Aldh3b1 or Aldh3b2 | -
(No1) | 8.4175e-05 prot_Q9JHW9 + pmet_MA-R06748 -> 2 H+ + NADH + vanillylmandelate | cytosol | - | Aldh1a3 | -
(No2) | 1.4775e-05 prot_P47739 + pmet_MA-R06748 -> 2 H+ + NADH + vanillylmandelate | cytosol | - | Aldh3a1 | -
(No3) | 1.4775e-05 prot_Q80VQ0 + pmet_MA-R06748 -> 2 H+ + NADH + vanillylmandelate | cytosol | - | Aldh3b1 | -
(No4) | 7.9365e-05 prot_E9Q3E1 + pmet_MA-R06748 -> 2 H+ + NADH + vanillylmandelate | cytosol | - | Aldh3b2 | -
(arm) | 3-methoxy-4-hydroxyphenylglycolaldehyde + H2O + NADP+ -> pmet_MA-R06749 | cytosol | - | Aldh1a3 or Aldh3a1 or Aldh3b1 or Aldh3b2 | -
(No1) | 5.787e-05 prot_Q9JHW9 + pmet_MA-R06749 -> 2 H+ + NADPH + vanillylmandelate | cytosol | - | Aldh1a3 | -
(No2) | 8.3921e-06 prot_P47739 + pmet_MA-R06749 -> 2 H+ + NADPH + vanillylmandelate | cytosol | - | Aldh3a1 | -
(No3) | 8.3921e-06 prot_Q80VQ0 + pmet_MA-R06749 -> 2 H+ + NADPH + vanillylmandelate | cytosol | - | Aldh3b1 | -
(No4) | 4.1152e-06 prot_E9Q3E1 + pmet_MA-R06749 -> 2 H+ + NADPH + vanillylmandelate | cytosol | - | Aldh3b2 | -
(No2) | 3.3307e-07 prot_Q8BW75 + pmet_MA-R06747 -> 3-methoxy-4-hydroxyphenylglycolaldehyde + H2O2 + methylamine | cytosol | - | Maob | -
(No2) | 0.00028058 prot_A1Y9I9 + pmet_MA-R06746 -> H+ + L-metanephrine + SAH | cytosol | - | Tomt | -
(No1) | SAM + tryptamine + 0.00061728 prot_P40936 -> H+ + N-methyltryptamine + SAH | cytosol | - | Inmt | -
(arm) | H2O + O2 + tryptamine -> pmet_MA-R06713 | cytosol | - | Aoc1 or Maoa or Maob | -
(No1) | 6.9444e-05 prot_Q8JZQ5 + pmet_MA-R06713 -> H+ + H2O2 + indole-3-acetaldehyde + NH3 | cytosol | - | Aoc1 | -
(arm) | H2O + indole-3-acetaldehyde + NAD+ -> pmet_MA-R06714 | cytosol | - | Aldh1b1 or Aldh2 or Aldh3a2 or Aldh7a1 or Aldh9a1 | -
(No1) | 2.4582e-05 prot_Q9CZS1 + pmet_MA-R06714 -> 2 H+ + indoleacetate + NADH | cytosol | - | Aldh1b1 | -
(arm) | indoleacetate + SAM -> pmet_MA-R06715 | cytosol | - | Comt or Tomt | -
(No1) | pmet_MA-R06715 + 0.00028058 prot_O88587 -> methyl-indole-3-acetate + SAH | cytosol | - | Comt | -
(No2) | pmet_MA-R06715 + 0.00028058 prot_A1Y9I9 -> methyl-indole-3-acetate + SAH | cytosol | - | Tomt | -
(No2) | 2.4582e-05 prot_P47738 + pmet_MA-R06714 -> 2 H+ + indoleacetate + NADH | cytosol | - | Aldh2 | -
(No3) | 2.4582e-05 prot_P47740 + pmet_MA-R06714 -> 2 H+ + indoleacetate + NADH | cytosol | - | Aldh3a2 | -
(No4) | 2.4582e-05 prot_Q9DBF1 + pmet_MA-R06714 -> 2 H+ + indoleacetate + NADH | cytosol | - | Aldh7a1 | -
(No5) | 2.4582e-05 prot_Q9JLJ2 + pmet_MA-R06714 -> 2 H+ + indoleacetate + NADH | cytosol | - | Aldh9a1 | -
(No2) | 7.9365e-05 prot_Q64133 + pmet_MA-R06713 -> H+ + H2O2 + indole-3-acetaldehyde + NH3 | cytosol | - | Maoa | -
(No3) | 7.9365e-05 prot_Q8BW75 + pmet_MA-R06713 -> H+ + H2O2 + indole-3-acetaldehyde + NH3 | cytosol | - | Maob | -
(No1) | noradrenaline + SAM + 0.0058727 prot_P40935 -> adrenaline + H+ + SAH | cytosol | - | Pnmt | -
(arm) | noradrenaline + SAM -> pmet_MA-R06750 | cytosol | - | Comt or Tomt | -
(No1) | 0.00028058 prot_O88587 + pmet_MA-R06750 -> H+ + normetanephrine + SAH | cytosol | - | Comt | -
(arm) | H2O + normetanephrine + O2 -> pmet_MA-R06751 | cytosol | - | Maoa or Maob | -
(No1) | 3.3307e-07 prot_Q64133 + pmet_MA-R06751 -> 3-methoxy-4-hydroxyphenylglycolaldehyde + H+ + H2O2 + NH3 | cytosol | - | Maoa | -
(No2) | 3.3307e-07 prot_Q8BW75 + pmet_MA-R06751 -> 3-methoxy-4-hydroxyphenylglycolaldehyde + H+ + H2O2 + NH3 | cytosol | - | Maob | -
(No2) | 0.00028058 prot_A1Y9I9 + pmet_MA-R06750 -> H+ + normetanephrine + SAH | cytosol | - | Tomt | -
(arm) | H2O + noradrenaline + O2 -> pmet_MA-R06752 | cytosol | - | Maoa or Maob | -
(No1) | 3.3307e-07 prot_Q64133 + pmet_MA-R06752 -> 3,4-dihydroxymandelaldehyde + H+ + H2O2 + NH3 | cytosol | - | Maoa | -
(No2) | 3.3307e-07 prot_Q8BW75 + pmet_MA-R06752 -> 3,4-dihydroxymandelaldehyde + H+ + H2O2 + NH3 | cytosol | - | Maob | -
(arm) | dopamine + H2O + O2 -> pmet_MA-R06758 | cytosol | - | Aoc1 or Aoc2 or Aoc3 or Maoa or Maob | -
(No1) | 6.9444e-05 prot_Q8JZQ5 + pmet_MA-R06758 -> 3,4-dihydroxyphenylacetaldehyde + H+ + H2O2 + NH3 | cytosol | - | Aoc1 | -
(No2) | 0.0005144 prot_Q812C9 + pmet_MA-R06758 -> 3,4-dihydroxyphenylacetaldehyde + H+ + H2O2 + NH3 | cytosol | - | Aoc2 | -
(No3) | 0.0005144 prot_O70423 + pmet_MA-R06758 -> 3,4-dihydroxyphenylacetaldehyde + H+ + H2O2 + NH3 | cytosol | - | Aoc3 | -
(No4) | 0.0011156 prot_Q64133 + pmet_MA-R06758 -> 3,4-dihydroxyphenylacetaldehyde + H+ + H2O2 + NH3 | cytosol | - | Maoa | -
(No5) | 0.0011156 prot_Q8BW75 + pmet_MA-R06758 -> 3,4-dihydroxyphenylacetaldehyde + H+ + H2O2 + NH3 | cytosol | - | Maob | -
(arm) | dopamine + SAM -> pmet_MA-R06763 | cytosol | - | Comt or Tomt | -
(No1) | 0.001462 prot_O88587 + pmet_MA-R06763 -> 3-methoxytyramine + H+ + SAH | cytosol | - | Comt | -
(No2) | 0.001462 prot_A1Y9I9 + pmet_MA-R06763 -> 3-methoxytyramine + H+ + SAH | cytosol | - | Tomt | -
(arm) | dopamine + H2O2 -> pmet_MA-R06808 | cytosol | - | Epx or Lpo or Prdx6 or Pxdn | -
(No1) | 2.0425e-05 prot_P49290 + pmet_MA-R06808 -> dopamine-O-quinone + 2 H2O | cytosol | - | Epx | -
(No2) | 0.0027778 prot_P99029 + pmet_MA-R06808 -> dopamine-O-quinone + 2 H2O | cytosol | - | Prdx6 | -
(No3) | 2.0425e-05 prot_Q3UQ28 + pmet_MA-R06808 -> dopamine-O-quinone + 2 H2O | cytosol | - | Pxdn | -
(arm) | salsolinol-1-carboxylate + SAM -> pmet_MA-R06739 | cytosol | - | Comt or Tomt | -
(No1) | 0.00028058 prot_O88587 + pmet_MA-R06739 -> H+ + SAH + salsoline-1-carboxylate | cytosol | - | Comt | -
(No2) | 0.00028058 prot_A1Y9I9 + pmet_MA-R06739 -> H+ + SAH + salsoline-1-carboxylate | cytosol | - | Tomt | -
(No1) | salsolinol-1-carboxylate + 3.0525e-05 prot_O88533 -> 1,2-dehydrosalsolinol + CO2 + 2 H+ | cytosol | - | Ddc | -
(arm) | salsolinol + SAM -> pmet_MA-R06735 | cytosol | - | Comt or Tomt | -
(No1) | 0.00028058 prot_O88587 + pmet_MA-R06735 -> H+ + SAH + salsoline | cytosol | - | Comt | -
(No2) | 0.00028058 prot_A1Y9I9 + pmet_MA-R06735 -> H+ + SAH + salsoline | cytosol | - | Tomt | -
(arm) | salsolinol + SAM -> pmet_MA-R06736 | cytosol | - | Comt or Tomt | -
(No1) | 0.00028058 prot_O88587 + pmet_MA-R06736 -> H+ + N-methylsalsolinol + SAH | cytosol | - | Comt | -
(No2) | 0.00028058 prot_A1Y9I9 + pmet_MA-R06736 -> H+ + N-methylsalsolinol + SAH | cytosol | - | Tomt | -
(arm) | salsolinol + SAM -> pmet_MA-R06737 | cytosol | - | Alkbh8 or Bcdin3d or Bud23 or Carm1 or Cmtr2 or Comtd1 or Coq5 or Ece2 or Eef1akmt1 or Eef1akmt2 or Eef1akmt3 or Eef1aknmt or Ehmt1 or Ehmt2 or Emg1 or Etfbkmt or Fbl or Fbll1 or Ftsj1 or Ftsj3 or Hemk1 or Kmt5a or Lcmt1 or Lcmt2 or Mepce or Mettl14 or Mettl15 or Mettl16 or Mettl17 or Mettl18 or Mettl2 or Mettl21a or Mettl21c or Mettl22 or Mettl23 or Mettl4 or Mettl5 or Mettl6 or Mettl7a1 or Mettl7b or Mettl8 or Mrm1 or Mrm2 or Mrm3 or N6amt1 or Ndufaf5 or Nop2 or Nsun3 or Nsun4 or Nsun5 or Nsun6 or Nsun7 or Prmt2 or Prmt3 or Prmt6 or Prmt7 or Prmt8 or Prmt9 or Rrp8 or Setd6 or Smyd2 or Tarbp1 or Tfb1m or Tfb2m or Tgs1 or Trmt10a or Trmt10b or Trmt10c or Trmt11 or Trmt13 or Trmt9b or Tyw3 or Vcpkmt or (Prmt1 and Prmt5) | -
(No1) | 0.011574 prot_Q80Y20 + pmet_MA-R06737 -> (R)-1,2-dimethyl-5,6-dihydroxy-tetrahydroisoquinoline + H+ + SAH | cytosol | - | Alkbh8 | -
(No2) | 0.011574 prot_Q91YP1 + pmet_MA-R06737 -> (R)-1,2-dimethyl-5,6-dihydroxy-tetrahydroisoquinoline + H+ + SAH | cytosol | - | Bcdin3d | -
(No3) | 0.011574 prot_Q9CY21 + pmet_MA-R06737 -> (R)-1,2-dimethyl-5,6-dihydroxy-tetrahydroisoquinoline + H+ + SAH | cytosol | - | Bud23 | -
(No4) | 0.007716 prot_Q9WVG6 + pmet_MA-R06737 -> (R)-1,2-dimethyl-5,6-dihydroxy-tetrahydroisoquinoline + H+ + SAH | cytosol | - | Carm1 | -
(No5) | 0.011574 prot_Q8BWQ4 + pmet_MA-R06737 -> (R)-1,2-dimethyl-5,6-dihydroxy-tetrahydroisoquinoline + H+ + SAH | cytosol | - | Cmtr2 | -
(No6) | 0.011574 prot_Q8BIG7 + pmet_MA-R06737 -> (R)-1,2-dimethyl-5,6-dihydroxy-tetrahydroisoquinoline + H+ + SAH | cytosol | - | Comtd1 | -
(No7) | 0.011574 prot_Q9CXI0 + pmet_MA-R06737 -> (R)-1,2-dimethyl-5,6-dihydroxy-tetrahydroisoquinoline + H+ + SAH | cytosol | - | Coq5 | -